One subsystem of TBE6-bin-05 (celawson87/reverseEcology), a genome-scale metabolic model of an organism or community that the file does not name: 40 reactions and 31 genes.
The model file names no subsystems; reactions are grouped by the subsystem or pathway that their identifiers have in BiGG, VMH, KEGG or MetaCyc, so a group may be only a fragment of its pathway.

1. ATP:AMP phosphotransferase, EC 2.7.4.3
   ATP + AMP + H+ <=> 2 ADP  (cytosol)
   Genes: TBE6-bin-05_CDS_2596

2. 1-(5-Phospho-D-ribosyl)-5-amino-4-imidazolecarboxylate carboxy-lyase, EC 4.1.1.21
   H+ + 5'-Phosphoribosyl-4-carboxy-5-aminoimidazole => CO2 + AIR  (cytosol)
   Genes: (TBE6-bin-05_CDS_1866 and TBE6-bin-05_CDS_284) or TBE6-bin-05_CDS_284 or TBE6-bin-05_CDS_1866

3. 2 Formamido N1 5 phosphoribosylacetamidine cyclo ligase ADP forming, EC 6.3.3.1
   ATP + 5'-Phosphoribosylformylglycinamidine <=> ADP + Phosphate + H+ + AIR  (cytosol)
   Genes: TBE6-bin-05_CDS_1718 or TBE6-bin-05_CDS_1718

4. Adenosine ribohydrolase, EC 3.2.2.1, 3.2.2.7, 3.2.2.8
   H2O + Adenosine <=> D-Ribose + Adenine  (cytosol)
   Genes: TBE6-bin-05_CDS_1895

5. Adenosine phosphate alpha D ribosyltransferase, EC 2.4.2.1
   Phosphate + Adenosine <=> Adenine + Ribose 1-phosphate  (cytosol)
   Genes: TBE6-bin-05_CDS_2179

6. Deoxyadenosine:orthophosphate ribosyltransferase, EC 2.4.2.1
   Phosphate + Deoxyadenosine <=> Adenine + deoxyribose-1-phosphate  (cytosol)
   Genes: TBE6-bin-05_CDS_2179

7. Deoxyguanosine:orthophosphate ribosyltransferase, EC 2.4.2.1, 2.4.2.4
   Phosphate + Deoxyguanosine <=> Guanine + deoxyribose-1-phosphate  (cytosol)
   Genes: TBE6-bin-05_CDS_2179

8. guanosine phosphate alpha D ribosyltransferase, EC 2.4.2.1, 2.4.2.15
   Phosphate + Guanosine <=> Guanine + Ribose 1-phosphate  (cytosol)
   Genes: TBE6-bin-05_CDS_2179

9. GMP diphosphate 5 phospho alpha D ribosyltransferase, EC 2.4.2.22, 2.4.2.7, 2.4.2.8
   PRPP + Guanine => PPi + H+ + GMP  (cytosol)
   Genes: TBE6-bin-05_CDS_2388 or TBE6-bin-05_CDS_3112

10. ATP GMP phosphotransferase, EC 2.7.4.8
   ATP + H+ + GMP <=> ADP + GDP  (cytosol)
   Genes: TBE6-bin-05_CDS_2814 or TBE6-bin-05_CDS_2814

11. Guanine aminohydrolase, EC 3.5.4.3
   H2O + H+ + Guanine => NH3 + XAN  (cytosol)
   Genes: TBE6-bin-05_CDS_2184

12. XMP:pyrophosphate phosphoribosyltransferase, EC 2.4.2.22, 2.4.2.8
   PRPP + XAN => PPi + H+ + XMP  (cytosol)
   Genes: TBE6-bin-05_CDS_2388 or TBE6-bin-05_CDS_3112

13. Xanthosine-5'-phosphate:L-glutamine amido-ligase (AMP-forming), EC 6.3.5.2
   H2O + ATP + L-Glutamine + XMP => PPi + AMP + L-Glutamate + 3 H+ + GMP  (cytosol)
   Genes: TBE6-bin-05_CDS_1834

14. IMP:NAD+ oxidoreductase, EC 1.1.1.205
   H2O + NAD + IMP <=> NADH + H+ + XMP  (cytosol)
   Genes: TBE6-bin-05_CDS_1957 or TBE6-bin-05_CDS_1832 or TBE6-bin-05_CDS_2410

15. Xanthosine:orthophosphate ribosyltransferase, EC 2.4.2.-, 2.4.2.1
   Phosphate + Xanthosine <=> XAN + Ribose 1-phosphate  (cytosol)
   Genes: TBE6-bin-05_CDS_2179

16. inosine phosphate alpha D ribosyltransferase, EC 2.4.2.1, 2.4.2.15
   Phosphate + Inosine <=> HYXN + Ribose 1-phosphate  (cytosol)
   Genes: TBE6-bin-05_CDS_2179

17. IMP diphosphate phospho D ribosyltransferase, EC 2.4.2.8
   PRPP + HYXN => PPi + H+ + IMP  (cytosol)
   Genes: TBE6-bin-05_CDS_2388

18. IMP:L-aspartate ligase (GDP-forming), EC 6.3.4.4
   GTP + L-Aspartate + IMP => Phosphate + GDP + 2 H+ + Adenylosuccinate  (cytosol)
   Genes: TBE6-bin-05_CDS_1709

19. N6 1 2 dicarboxyethylAMP AMP lyase fumarate forming, EC 4.3.2.2
   Adenylosuccinate <=> AMP + Fumarate  (cytosol)
   Genes: TBE6-bin-05_CDS_1711 or TBE6-bin-05_CDS_1711

20. 1 5 Phosphoribosyl 5 amino 4 N succinocarboxamide imidazole AMP lyase, EC 4.3.2.2
   SAICAR <=> H+ + Fumarate + AICAR  (cytosol)
   Genes: TBE6-bin-05_CDS_1711 or TBE6-bin-05_CDS_1711

21. 10 Formyltetrahydrofolate 5 phosphoribosyl 5 amino 4 imidazolecarboxamide formyltransferase, EC 2.1.2.3
   10-Formyltetrahydrofolate + AICAR <=> Tetrahydrofolate + FAICAR  (cytosol)
   Genes: TBE6-bin-05_CDS_1842 and TBE6-bin-05_CDS_1842

22. 10 Formyltetrahydrofolate 5 phosphoribosylglycinamide formyltransferase, EC 2.1.2.2
   10-Formyltetrahydrofolate + GAR <=> H+ + Tetrahydrofolate + N-Formyl-GAR  (cytosol)
   Genes: TBE6-bin-05_CDS_1841 or TBE6-bin-05_CDS_1841

23. 5 Phosphoribosylformylglycinamide L glutamine amido ligase ADP forming, EC 6.3.5.3
   H2O + ATP + L-Glutamine + N-Formyl-GAR => ADP + Phosphate + L-Glutamate + H+ + 5'-Phosphoribosylformylglycinamidine  (cytosol)
   Genes: TBE6-bin-05_CDS_1713 and TBE6-bin-05_CDS_1714 and TBE6-bin-05_CDS_1715

24. IMP 1,2-hydrolase (decyclizing), EC 2.1.2.3, 3.5.4.10
   H2O + IMP <=> FAICAR  (cytosol)
   Genes: TBE6-bin-05_CDS_1842 and TBE6-bin-05_CDS_1842

25. Deoxyinosine:orthophosphate ribosyltransferase, EC 2.4.2.1, 2.4.2.4
   Phosphate + Deoxyinosine <=> HYXN + deoxyribose-1-phosphate  (cytosol)
   Genes: TBE6-bin-05_CDS_2179

26. 5 phosphoribosylamine diphosphate phospho alpha D ribosyltransferase glutamate amidating, EC 2.4.2.14
   H2O + L-Glutamine + PRPP => PPi + L-Glutamate + H+ + 5-Phosphoribosylamine  (cytosol)
   Genes: TBE6-bin-05_CDS_1717 or TBE6-bin-05_CDS_2876

27. 5-Phospho-D-ribosylamine:glycine ligase (ADP-forming), EC 6.3.4.13
   ATP + Glycine + 5-Phosphoribosylamine => ADP + Phosphate + H+ + GAR  (cytosol)
   Genes: TBE6-bin-05_CDS_1710

28. ATP GDP phosphotransferase, EC 2.7.4.6
   ATP + GDP <=> ADP + GTP  (cytosol)
   Genes: TBE6-bin-05_CDS_2555

29. ATP:(d)GMP phosphotransferase, EC 2.7.4.12, 2.7.4.8
   ATP + H+ + dGMP <=> ADP + dGDP  (cytosol)
   Genes: TBE6-bin-05_CDS_2814 or TBE6-bin-05_CDS_2814

30. ATP dGDP phosphotransferase, EC 2.7.4.6
   ATP + dGDP <=> ADP + dGTP  (cytosol)
   Genes: TBE6-bin-05_CDS_2555

31. dGTP triphosphohydrolase, EC 3.1.5.1
   H2O + dGTP <=> Deoxyguanosine + Triphosphate  (cytosol)
   Genes: TBE6-bin-05_CDS_3059

32. 1 5 Phosphoribosyl 5 amino 4 carboxyimidazole L aspartate ligase ADP forming, EC 6.3.2.6
   ATP + L-Aspartate + 5'-Phosphoribosyl-4-carboxy-5-aminoimidazole => ADP + Phosphate + H+ + SAICAR  (cytosol)
   Genes: TBE6-bin-05_CDS_1712 or TBE6-bin-05_CDS_1718

33. ATP IDP phosphotransferase, EC 2.7.4.6
   ATP + IDP <=> ADP + ITP  (cytosol)
   Genes: TBE6-bin-05_CDS_2555

34. ATP GTP 3 diphosphotransferase, EC 2.7.6.5
   ATP + GTP <=> AMP + 2 H+ + Guanosine 5'-triphosphate,3'-diphosphate  (cytosol)
   Genes: TBE6-bin-05_CDS_2839

35. ATP dAMP phosphotransferase, EC 2.7.4.11, 2.7.4.3
   ATP + H+ + dAMP <=> ADP + dADP  (cytosol)
   Genes: TBE6-bin-05_CDS_2596

36. ATP dADP phosphotransferase, EC 2.7.4.6
   ATP + dADP <=> ADP + dATP  (cytosol)
   Genes: TBE6-bin-05_CDS_2555

37. ATP:adenosine 5'-phosphotransferase, EC 2.7.1.20, 2.7.1.74
   ATP + Adenosine <=> ADP + AMP + H+  (cytosol)
   Genes: TBE6-bin-05_CDS_2888 or TBE6-bin-05_CDS_2145

38. 5-Hydroxyisourate amidohydrolase, EC 3.5.2.17
   H2O + 5-Hydroxyisourate => H+ + 5-Hydroxy-2-oxo-4-ureido-2,5-dihydro-1H-imidazole-5-carboxylate  (cytosol)
   Genes: TBE6-bin-05_CDS_2820

39. Deoxyadenosine aminohydrolase, EC 3.5.4.4
   H2O + H+ + Deoxyadenosine => NH3 + Deoxyinosine  (cytosol)
   Genes: TBE6-bin-05_CDS_2184

40. Adenosine aminohydrolase, EC 3.5.4.4
   H2O + H+ + Adenosine => NH3 + Inosine  (cytosol)
   Genes: TBE6-bin-05_CDS_2184

Subsystem: Purine metabolism